Organism: Mus musculus
Category: Metabolite Pathway / Metabolic
Propagated by homology from SMP0020688

Reactions
1. NADH + Dihydroxyacetone phosphate + Hydrogen Ion => NAD + Glycerol 3-phosphate; enzyme: Glycerol-3-phosphate dehydrogenase [NAD(+)], cytoplasmic (Gpd1)
2. Myristoleoyl-CoA + Glycerol 3-phosphate => Coenzyme A + LPA(14:1(9Z)/0:0); enzyme: Glycerol-3-phosphate acyltransferase 1, mitochondrial (Gpam)
3. Transport: LPA(14:1(9Z)/0:0) [Mitochondrial Outer Membrane] => LPA(14:1(9Z)/0:0) [Endoplasmic Reticulum Membrane]
4. Palmityl-CoA + LPA(14:1(9Z)/0:0) => Coenzyme A + PA(14:1(9Z)/16:0); enzyme: 1-acyl-sn-glycerol-3-phosphate acyltransferase beta (Agpat2)
5. Water + PA(14:1(9Z)/16:0) => Phosphate + DG(14:1(9Z)/16:0/0:0); enzyme: Phosphatidate phosphatase LPIN1 (Lpin1)
6. gamma-Linolenoyl-CoA + DG(14:1(9Z)/16:0/0:0) => Coenzyme A + TG(14:1(9Z)/16:0/18:3(6Z,9Z,12Z)); enzyme: Diacylglycerol O-acyltransferase 1 (Dgat1)

Linked pathways
Glycolysis via Dihydroxyacetone phosphate

Proteins
Diacylglycerol O-acyltransferase 1 (Dgat1, Q9Z2A7); Glycerol-3-phosphate acyltransferase 1, mitochondrial (Gpam, Q61586); Phosphatidate phosphatase LPIN1 (Lpin1, Q91ZP3); 1-acyl-sn-glycerol-3-phosphate acyltransferase beta (Agpat2, Q8K3K7); Glycerol-3-phosphate dehydrogenase [NAD(+)], cytoplasmic (Gpd1, P13707)

Metabolites
Coenzyme A; DG(14:1(9Z)/16:0/0:0); Dihydroxyacetone phosphate; Glycerol 3-phosphate; Hydrogen Ion; LPA(14:1(9Z)/0:0); Myristoleoyl-CoA; NAD; NADH; PA(14:1(9Z)/16:0); Palmityl-CoA; Phosphate; TG(14:1(9Z)/16:0/18:3(6Z,9Z,12Z)); Water; gamma-Linolenoyl-CoA

Summary
A triglyceride (TG, triacylglycerol, TAG, or triacylglyceride) is an ester derived from glycerol and three fatty acids. Triglycerides are the main constituents of body fat in humans and other animals, as well as vegetable fat. They are also present in the blood to enable the bidirectional transference of adipose fat and blood glucose from the liver, and are a major component of human skin oils (Wikipedia). De novo biosynthesis of triglycerides is also known as the phosphatidic acid pathway, and it is mainly associated with the liver and adipose tissue. All membrane-localized enzymes are coloured dark green in the image. First, dihydroxyacetone phosphate (or glycerone phosphate) from glycolysis is used by the cytosolic enzyme glycerol-3-phosphate dehydrogenase [NAD(+)] to synthesize sn-glycerol 3-phosphate. Second, the mitochondrial outer membrane enzyme glycerol-3-phosphate acyltransferase esterifies an acyl-group to the sn-1 position of sn-glycerol 3-phosphate to form 1-acyl-sn-glycerol 3-phosphate (lysophosphatidic acid or LPA). The next three steps are localized to the endoplasmic reticulum membrane. The enzyme 1-acyl-sn-glycerol-3-phosphate acyltransferase converts LPA into phosphatidic acid (1,2-diacyl-sn-glycerol 3-phosphate) by esterifying an acyl-group to the sn-2 position of the glycerol backbone. Next, magnesium-dependent phosphatidate phosphatase catalyzes the conversion of phosphatidic acid into diacylglycerol. Last, the enzyme diacylglycerol O-acyltransferase synthesizes triacylglycerol from diacylglycerol and a fatty acyl-CoA.

References
PMID 8944226, PMID 3027100, PMID 3755721, PMID 3015943, PMID 11792863, PMID 11138012, PMID 16141072

Pathway: De Novo Triacylglycerol Biosynthesis TG(14:1(9Z)/16:0/18:3(6Z,9Z,12Z)) (SMP0064398, PW065408)